# Bacterial secretion system - Chlamydia trachomatis J/6276tet1
KEGG pathway ctjt03070
Organism: Chlamydia trachomatis J/6276tet1 (Prokaryotes > Bacteria > Chlamydiota > Chlamydia)
Projected from a reference pathway through KEGG orthologs, so not all of it need apply to this organism.
Class: Environmental Information Processing > Membrane transport

Gram-negative bacteria secrete a wide range of proteins whose functions include biogenesis of organelles, such as pilli and flagella, nutrient acquisition, virulence, and efflux of drugs and other toxins. Six distinct secretion systems have been shown to mediate protein export through the inner and outer membranes of Gram-negative bacteria. These pathways are highly conserved throughout the Gram-negative bacterial species. In Gram-positive bacteria, secreted proteins are commonly translocated across the single membrane by the Sec pathway or the two-arginine (Tat) pathway.

Genes
  CTJTET1_03595: Yop proteins translocation protein C/general secretion pathway protein [K03219]
  CTJTET1_00465: low calcium response E [K04058]
  CTJTET1_02970: type III secretion system protein, membrane component [K03222]
  CTJTET1_02990: type III secretion system protein [K03226]
  CTJTET1_02995: type III secretion system, membrane protein [K03227]
  CTJTET1_03000: type III secretion system, membrane protein [K03228]
  CTJTET1_00475: type III secretion system protein [K03229]
  CTJTET1_00470: low calcium response protein D (predicted to be part of the TTSS apparatus) [K03230]
  CTJTET1_03570: type III secretion system ATPase [K03224; EC 7.4.2.8]
  CTJTET1_02985: type III secretion system protein [K03223]
  CTJTET1_03040: general secretion pathway protein D [K02453]
  CTJTET1_03030: general secretion pathway protein F [K02455]
  CTJTET1_03035: general secretion pathway protein E [K02454; EC 7.4.2.8]
  CTJTET1_02360: bifunctional preprotein translocase subunit SecD/SecF [K12257]
  secE (CTJTET1_01655): preprotein translocase subunit SecE [K03073]
  secG (CTJTET1_01830): preprotein translocase subunit SecG [K03075]
  secY (CTJTET1_02715): preprotein translocase subunit SecY [K03076]
  yajC (CTJTET1_03965): preprotein translocase subunit YajC [K03210]
  yajC (CTJTET1_04115): preprotein translocase subunit YajC [K03210]
  CTJTET1_01305: putative inner membrane protein translocase component YidC [K03217]
  secA (CTJTET1_03750): preprotein translocase subunit SecA [K03070; EC 7.4.2.8]
  CTJTET1_04555: Cell Division Protein [K03110]
  CTJTET1_00135: signal recognition particle, subunit FFH/SRP54 [K03106; EC 3.6.5.4]
